One subsystem of faecalibacterium_taiwanense (brovolia/bacmodel), a genome-scale metabolic model of Faecalibacterium taiwanense: 103 reactions and 7 genes.

- CoA + 3-Oxoadipyl-CoA => Acetyl-CoA + Succinyl-CoA in the cytosol. Succinyl-CoA:acetyl-CoA C-acyltransferase (EC 2.3.1.16, 2.3.1.9), encoded by scaffold2_size492260_286. KEGG R00829; MetaNetX MNXR94967.
- 2 Acetyl-CoA <=> CoA + Acetoacetyl-CoA in the cytosol. Acetyl-CoA:acetyl-CoA C-acetyltransferase (EC 2.3.1.16, 2.3.1.9), encoded by scaffold2_size492260_286. KEGG R00238; MetaNetX MNXR95194.
- NAD + (S)-3-Hydroxybutyryl-CoA <=> H+ + NADH + Acetoacetyl-CoA in the cytosol. (S)-3-Hydroxybutanoyl-CoA:NAD+ oxidoreductase (EC 1.1.1.35), encoded by scaffold2_size492260_288. KEGG R01975; MetaNetX MNXR100541.
- Acetyl-CoA + Propionyl-CoA <=> CoA + 2-Methylacetoacetyl-CoA in the cytosol. acetyl-CoA:propanoyl-CoA 2-C-acetyltransferase (EC 2.3.1.16, 2.3.1.9), encoded by scaffold2_size492260_286. KEGG R00927; MetaNetX MNXR95195.
- Acetyl-CoA + Butyryl-CoA <=> CoA + 3-Oxohexanoyl-CoA in the cytosol. butanoyl-CoA:acetyl-CoA C-butanoyltransferase (EC 2.3.1.16, 2.3.1.9), encoded by scaffold2_size492260_286. KEGG R01177; MetaNetX MNXR95196.
- NAD + (S)-Hydroxyhexanoyl-CoA <=> H+ + NADH + 3-Oxohexanoyl-CoA in the cytosol. (S)-Hydroxyhexanoyl-CoA:NAD+ oxidoreductase (EC 1.1.1.35), encoded by scaffold2_size492260_288. KEGG R04748; MetaNetX MNXR100543.
- Acetyl-CoA + Octanoyl-CoA <=> CoA + 3-Oxodecanoyl-CoA in the cytosol. Octanoyl-CoA:acetyl-CoA C-acyltransferase (EC 2.3.1.16, 2.3.1.9), encoded by scaffold2_size492260_286. KEGG R03778; MetaNetX MNXR95198.
- NAD + (S)-Hydroxydecanoyl-CoA <=> H+ + NADH + 3-Oxodecanoyl-CoA in the cytosol. (S)-Hydroxydecanoyl-CoA:NAD+ oxidoreductase (EC 1.1.1.35), encoded by scaffold2_size492260_288. KEGG R04743; MetaNetX MNXR100545.
- Acetyl-CoA + Myristoyl-CoA <=> CoA + 3-Oxopalmitoyl-CoA in the cytosol. myristoyl-CoA:acetylCoA C-myristoyltransferase (EC 2.3.1.16, 2.3.1.9), encoded by scaffold2_size492260_286. KEGG R03991; MetaNetX MNXR95203.
- NAD + (S)-3-Hydroxyhexadecanoyl-CoA <=> H+ + NADH + 3-Oxopalmitoyl-CoA in the cytosol. (S)-3-Hydroxyhexadecanoyl-CoA:NAD+ oxidoreductase (EC 1.1.1.35), encoded by scaffold2_size492260_288. KEGG R04737; MetaNetX MNXR100548.
- Acetyl-CoA + Decanoyl-CoA <=> CoA + 3-Oxododecanoyl-CoA in the cytosol. Decanoyl-CoA:acetyl-CoA C-acyltransferase (EC 2.3.1.16, 2.3.1.9), encoded by scaffold2_size492260_286. KEGG R04742; MetaNetX MNXR95200.
- NAD + (S)-3-Hydroxydodecanoyl-CoA <=> H+ + NADH + 3-Oxododecanoyl-CoA in the cytosol. (S)-3-Hydroxydodecanoyl-CoA:NAD+ oxidoreductase (EC 1.1.1.35), encoded by scaffold2_size492260_288. KEGG R04741; MetaNetX MNXR100546.
- Acetyl-CoA + Hexanoyl-CoA <=> CoA + 3-Oxooctanoyl-CoA in the cytosol. Hexanoyl-CoA:acetyl-CoA C-acyltransferase (EC 2.3.1.16, 2.3.1.9), encoded by scaffold2_size492260_286. KEGG R04747; MetaNetX MNXR109092.
- NAD + (S)-Hydroxyoctanoyl-CoA <=> H+ + NADH + 3-Oxooctanoyl-CoA in the cytosol. (S)-Hydroxyoctanoyl-CoA:NAD+ oxidoreductase (EC 1.1.1.35), encoded by scaffold2_size492260_288. KEGG R04745; MetaNetX MNXR100544.
- CoA + Benzoyl acetyl-CoA <=> H+ + Acetyl-CoA + Benzoyl-CoA in the cytosol. rxn03796 (EC 2.3.1.16, 2.3.1.9), encoded by scaffold2_size492260_286. KEGG R05506; MetaNetX MNXR109642.
- Acetyl-CoA + Acyl-CoA <=> CoA + 3-Oxoacyl-CoA in the cytosol. Acyl-CoA:acetyl-CoA C-acyltransferase (EC 2.3.1.16, 2.3.1.9), encoded by scaffold2_size492260_286. KEGG R00391; MetaNetX MNXR100928.
- NAD + (S)-3-Hydroxyacyl-CoA <=> H+ + NADH + 3-Oxoacyl-CoA in the cytosol. (3S)-3-Hydroxyacyl-CoA:NAD+ oxidoreductase (EC 1.1.1.35), encoded by scaffold2_size492260_288. KEGG R01778; MetaNetX MNXR100551.
- Acetyl-CoA + Lauroyl-CoA <=> CoA + 3-Oxotetradecanoyl-CoA in the cytosol. Lauroyl-CoA:acetyl-CoA C-acyltransferase (EC 2.3.1.16, 2.3.1.9), encoded by scaffold2_size492260_286. KEGG R03858; MetaNetX MNXR95201.
- H+ + NADH + 3-Oxotetradecanoyl-CoA => NAD + (S)-3-Hydroxytetradecanoyl-CoA in the cytosol. (S)-3-Hydroxytetradecanoyl-CoA:NAD+ oxidoreductase (EC 1.1.1.35), encoded by scaffold2_size492260_288. KEGG R04739; MetaNetX MNXR100547.
- (S)-3-Hydroxytetradecanoyl-CoA <=> H2O + (2E)-Tetradecenoyl-CoA in the cytosol. (S)-3-Hydroxytetradecanoyl-CoA hydro-lyase (EC 4.2.1.74), no gene assigned. KEGG R04740; MetaNetX MNXR97891.
- H+ + FAD + Myristoyl-CoA <=> FADH2 + (2E)-Tetradecenoyl-CoA in the cytosol. Tetradecanoyl-CoA:(acceptor) 2,3-oxidoreductase (EC 1.3.8.7), encoded by scaffold2_size492260_289 or scaffold6_size222276_116. KEGG R03990; MetaNetX MNXR95300.
- Acetyl-CoA + OPC6-CoA <=> CoA + 3-Oxo-OPC8-CoA in the cytosol. rxn07681 (EC 2.3.1.16, 2.3.1.9), encoded by scaffold2_size492260_286. KEGG R07891; MetaNetX MNXR111474.
- NAD + 3-Hydroxy-OPC8-CoA <=> H+ + NADH + 3-Oxo-OPC8-CoA in the cytosol. rxn07680 (EC 1.1.1.35), encoded by scaffold2_size492260_288. KEGG R07890; MetaNetX MNXR111473.
- Acetyl-CoA + OPC4-CoA <=> CoA + 3-Oxo-OPC6-CoA in the cytosol. rxn07685 (EC 2.3.1.16, 2.3.1.9), encoded by scaffold2_size492260_286. KEGG R07895; MetaNetX MNXR111478.
- NAD + 3-Hydroxy-OPC6-CoA <=> H+ + NADH + 3-Oxo-OPC6-CoA in the cytosol. rxn07684 (EC 1.1.1.35), encoded by scaffold2_size492260_288. KEGG R07894; MetaNetX MNXR111477.
- Acetyl-CoA + (+)-7-Isojasmonic acid CoA <=> CoA + 3-Oxo-OPC4-CoA in the cytosol. rxn07689 (EC 2.3.1.16, 2.3.1.9), encoded by scaffold2_size492260_286. KEGG R07899; MetaNetX MNXR111482.
- NAD + 3-Hydroxy-OPC4-CoA <=> H+ + NADH + 3-Oxo-OPC4-CoA in the cytosol. rxn07688 (EC 1.1.1.35), encoded by scaffold2_size492260_288. KEGG R07898; MetaNetX MNXR111481.
- Acetyl-CoA + (4Z,7Z,10Z,13Z,16Z,19Z)-Docosahexaenoyl-CoA <=> CoA + (6Z,9Z,12Z,15Z,18Z,21Z)-3-Oxotetracosahexa-6,9,12,15,18,21-enoyl-CoA in the cytosol. rxn07727 (EC 2.3.1.16, 2.3.1.9), encoded by scaffold2_size492260_286. KEGG R07937; MetaNetX MNXR111520.
- NAD + (6Z,9Z,12Z,15Z,18Z,21Z)-3-Hydroxytetracosahexa-6,9,12,15,18,21- enoyl-CoA <=> H+ + NADH + (6Z,9Z,12Z,15Z,18Z,21Z)-3-Oxotetracosahexa-6,9,12,15,18,21-enoyl-CoA in the cytosol. rxn07726 (EC 1.1.1.35, 1.1.1.211), encoded by scaffold2_size492260_288. KEGG R07936; MetaNetX MNXR111519.
- Acetyl-CoA + (4Z,7Z,10Z,13Z,16Z)-Docosapentaenoyl-CoA <=> CoA + (6Z,9Z,12Z,15Z,18Z)-3-Oxotetracosapenta-6,9,12,15,18-enoyl-CoA in the cytosol. rxn07743 (EC 2.3.1.16, 2.3.1.9), encoded by scaffold2_size492260_286. KEGG R07953; MetaNetX MNXR111536.
- NAD + (6Z,9Z,12Z,15Z,18Z)-3-Hydroxytetracosapenta-6,9,12,15,18-enoyl-CoA <=> H+ + NADH + (6Z,9Z,12Z,15Z,18Z)-3-Oxotetracosapenta-6,9,12,15,18-enoyl-CoA in the cytosol. rxn07742 (EC 1.1.1.35, 1.1.1.211), encoded by scaffold2_size492260_288. KEGG R07952; MetaNetX MNXR111535.
- CoA + 7-Methyl-3-oxo-6-octenoyl-CoA <=> Acetyl-CoA + 5-Methylhex-4-enoyl-CoA in the cytosol. 7-methyl-3-oxo-6-octenoyl-CoA:acetyl-CoA C-acyltransferase (EC 2.3.1.16, 2.3.1.9), encoded by scaffold2_size492260_286. KEGG R08091; MetaNetX MNXR111670.
- CoA + 5-Methyl-3-oxo-4-hexenoyl-CoA <=> H+ + Acetyl-CoA + Dimethylacryloyl-CoA in the cytosol. 3-methylcrotonyl-CoA:acetyl-CoA C-acyltransferase (EC 2.3.1.16, 2.3.1.9), encoded by scaffold2_size492260_286. KEGG R08095; MetaNetX MNXR111674.
- ATP + CoA + Butyrate => PPi + H+ + AMP + Butyryl-CoA in the cytosol. Butanoate:CoA ligase (AMP-forming) (EC 6.2.1.2, 6.2.1.3), encoded by scaffold1_size448814_120. KEGG R01176; MetaNetX MNXR106852.
- ATP + CoA + Palmitate => PPi + H+ + AMP + Palmitoyl-CoA in the cytosol. Palmitate:CoA ligase (AMP-forming) (EC 6.2.1.2, 6.2.1.3), encoded by scaffold1_size448814_120. KEGG R01280; MetaNetX MNXR99153.
- H+ + FAD + Palmitoyl-CoA => FADH2 + (2E)-Hexadecenoyl-CoA in the cytosol. Palmitoyl-CoA:oxygen 2-oxidoreductase (EC 1.3.8.7), encoded by scaffold2_size492260_289 or scaffold6_size222276_116. KEGG R01279; MetaNetX MNXR95301.
- (S)-3-Hydroxyhexadecanoyl-CoA <=> H2O + (2E)-Hexadecenoyl-CoA in the cytosol. (S)-3-Hydroxyhexadecanoyl-CoA hydro-lyase (EC 4.2.1.74), no gene assigned. KEGG R04738; MetaNetX MNXR97892.
- O2 + 2 Isobutyryl-CoA => 2 H2O + 2 Methacrylyl-CoA in the cytosol. 2-Methylpropanoyl-CoA:oxygen 2,3-oxidoreductase (EC 1.3.8.1), encoded by scaffold2_size492260_289 or scaffold6_size222276_116.
- H2O + Methacrylyl-CoA <=> (S)-3-Hydroxyisobutyryl-CoA in the cytosol. (S)-3-Hydroxyisobutyryl-CoA hydro-lyase (EC 4.2.1.150), no gene assigned. MetaNetX MNXR97885.
- (S)-3-Hydroxybutyryl-CoA <=> H2O + Crotonyl-CoA in the cytosol. (S)-3-Hydroxybutanoyl-CoA hydro-lyase (EC 4.2.1.150), encoded by scaffold2_size492260_287 or scaffold5_size311984_113. KEGG R03026; MetaNetX MNXR97883.
- FADH2 + Crotonyl-CoA => H+ + FAD + Butyryl-CoA in the cytosol. Butanoyl-CoA:oxygen 2-oxidoreductase (EC 1.3.8.1), encoded by scaffold2_size492260_289 or scaffold6_size222276_116. KEGG R01175; MetaNetX MNXR95302.
- (R)-3-Hydroxybutanoyl-CoA <=> H2O + Crotonyl-CoA in the cytosol. (3R)-3-Hydroxybutanoyl-CoA hydro-lyase (EC 4.2.1.150), encoded by scaffold2_size492260_287 or scaffold5_size311984_113. KEGG R03027; MetaNetX MNXR107898.
- H2O + H+ + Crotonyl-CoA <=> 3-Hydroxybutanoyl-CoA in the cytosol. rxn03874 (EC 4.2.1.150), encoded by scaffold2_size492260_287 or scaffold5_size311984_113. KEGG R05595; MetaNetX MNXR109706.
- 3-Hydroxypropanoyl-CoA <=> H2O + Acrylyl-CoA in the cytosol. 3-Hydroxypropionyl-CoA hydro-lyase (EC 4.2.1.116), no gene assigned. KEGG R03045; MetaNetX MNXR100691.
- O2 + 2 2-Methylbutyryl-CoA => 2 H2O + 2 Tiglyl-CoA in the cytosol. (S)-2-methylbutanoyl-CoA:oxygen 2,3-oxidoreductase (EC 1.3.8.1), encoded by scaffold2_size492260_289 or scaffold6_size222276_116.
- 2-methyl-3-hydroxy-butyryl-CoA <=> H2O + Tiglyl-CoA in the cytosol. (2S,3S)-3-Hydroxy-2-methylbutanoyl-CoA hydro-liase (EC 4.2.1.150), no gene assigned. KEGG R04204; MetaNetX MNXR97894.
- H+ + FAD + Isovaleryl-CoA => FADH2 + Dimethylacryloyl-CoA in the cytosol. 3-Methylbutanoyl-CoA:(acceptor) 2,3-oxidoreductase (EC 1.3.8.4), encoded by scaffold2_size492260_289 or scaffold6_size222276_116. KEGG R04095; MetaNetX MNXR95318.
- (S)-3-Hydroxydodecanoyl-CoA <=> H2O + (2E)-Dodecenoyl-CoA in the cytosol. (S)-3-Hydroxydodecanoyl-CoA hydro-lyase (EC 4.2.1.74), no gene assigned. KEGG R04170; MetaNetX MNXR97890.
- H+ + FAD + Lauroyl-CoA <=> FADH2 + (2E)-Dodecenoyl-CoA in the cytosol. Lauroyl-CoA:(acceptor) 2,3-oxidoreductase (EC 1.3.8.7), encoded by scaffold2_size492260_289 or scaffold6_size222276_116. KEGG R03857; MetaNetX MNXR95299.
- (S)-Hydroxydecanoyl-CoA <=> H2O + (2E)-Decenoyl-CoA in the cytosol. (S)-Hydroxydecanoyl-CoA hydro-lyase (EC 4.2.1.74), no gene assigned. KEGG R04744; MetaNetX MNXR97889.
- H+ + FAD + Decanoyl-CoA <=> FADH2 + (2E)-Decenoyl-CoA in the cytosol. Decanoyl-CoA:(acceptor) 2,3-oxidoreductase (EC 1.3.8.7), encoded by scaffold2_size492260_289 or scaffold6_size222276_116. KEGG R04754; MetaNetX MNXR109095.
- (S)-Hydroxyoctanoyl-CoA <=> H2O + (2E)-Octenoyl-CoA in the cytosol. (S)-Hydroxyoctanoyl-CoA hydro-lyase (EC 4.2.1.74), no gene assigned. KEGG R04746; MetaNetX MNXR97888.
- H+ + FAD + Octanoyl-CoA <=> FADH2 + (2E)-Octenoyl-CoA in the cytosol. Octanoyl-CoA:oxygen 2-oxidoreductase (EC 1.3.8.7), encoded by scaffold2_size492260_289 or scaffold6_size222276_116. KEGG R03777; MetaNetX MNXR95304.
- (S)-Hydroxyhexanoyl-CoA <=> H2O + (2E)-Hexenoyl-CoA in the cytosol. (S)-Hydroxyhexanoyl-CoA hydro-lyase (EC 4.2.1.74), no gene assigned. KEGG R04749; MetaNetX MNXR97886.
- H+ + FAD + Hexanoyl-CoA <=> FADH2 + (2E)-Hexenoyl-CoA in the cytosol. Hexanoyl-CoA:(acceptor) 2,3-oxidoreductase (EC 1.3.8.1), encoded by scaffold2_size492260_289 or scaffold6_size222276_116. KEGG R04751; MetaNetX MNXR109093.
- NAD + 3alpha,7alpha,24-Trihydroxy-5beta-cholestanoyl-CoA <=> H+ + NADH + 3alpha,7alpha-Dihydroxy-5beta-24-oxocholestanoyl-CoA in the cytosol. 3alpha,7alpha,24-trihydroxy-5beta-cholestanoyl-CoA:NAD+ oxidoreductase (EC 1.1.1.35), encoded by scaffold2_size492260_288. KEGG R04810; MetaNetX MNXR109134.
- CoA + 3alpha,7alpha-Dihydroxy-5beta-24-oxocholestanoyl-CoA => Propionyl-CoA + Chenodeoxyglycocholoyl-CoA in the cytosol. acetyl-CoA C-acyltransferase, putative / 3-ketoacyl-CoA thiolase, putative (EC 2.3.1.16, 2.3.1.9), encoded by scaffold2_size492260_286.
- 2 H+ + FAD + Propionyl-CoA => Acrylyl-CoA + FADH2 in the cytosol. Propanoyl-CoA:(acceptor) 2,3-oxidoreductase (EC 1.3.8.1), encoded by scaffold2_size492260_289 or scaffold6_size222276_116. KEGG R00924; MetaNetX MNXR103101.
- 2 H+ + Propionyl-CoA + Electron-transferring flavoprotein => Acrylyl-CoA + Reduced electron-transferring flavoprotein in the cytosol. Propanoyl-CoA:(acceptor) 2,3-oxidoreductase (EC 1.3.8.7), encoded by scaffold2_size492260_289 or scaffold6_size222276_116. KEGG R04432; MetaNetX MNXR108886.
- NAD + 3alpha,7alpha,12alpha,24-Tetrahydroxy-5beta-cholestanoyl-CoA <=> H+ + NADH + 3alpha,7alpha,12alpha-Trihydroxy-5beta-24-oxocholestanoyl-CoA in the cytosol. 3alpha,7alpha,12alpha,24-tetrahydroxy-5beta-cholestanoyl-CoA:NAD+ oxidoreductase (EC 1.1.1.35), encoded by scaffold2_size492260_288. KEGG R04812; MetaNetX MNXR109136.
- NAD + (24R,25R)-3alpha,7alpha,12alpha,24-Tetrahydroxy-5beta-cholestan-26- oyl-CoA <=> H+ + NADH + 3alpha,7alpha,12alpha-Trihydroxy-5beta-24-oxocholestanoyl-CoA in the cytosol. 3alpha,7alpha,12alpha,24-tetrahydroxy-5beta-cholestanoyl-CoA:NAD+ oxidoreductase (EC 1.1.1.35), encoded by scaffold2_size492260_288.
- NAD + (Hydroxymethylphenyl)succinyl-CoA <=> H+ + NADH + Benzoylsuccinyl-CoA in the cytosol. (3S)-3-Hydroxyacyl-CoA:NAD+ oxidoreductase (EC 1.1.1.35), encoded by scaffold2_size492260_288. KEGG R05575; MetaNetX MNXR109693.
- H+ + NADH + 3-Oxoadipyl-CoA => NAD + (3S)-3-Hydroxyadipyl-CoA in the cytosol. (S)-3-hydroxyacyl-CoA:NAD+ oxidoreductase (EC 1.1.1.35), encoded by scaffold2_size492260_288. KEGG R06941; MetaNetX MNXR100555.
- ATP + CoA + fa1 => PPi + AMP + fa1coa in the cytosol. FACOAL140(ISO) (EC 6.2.1.2, 6.2.1.3), encoded by scaffold1_size448814_120.
- ATP + CoA + fa4 => PPi + AMP + fa4coa in the cytosol. FACOAL150(anteiso) (EC 6.2.1.2, 6.2.1.3), encoded by scaffold1_size448814_120.
- ATP + CoA + fa3 => PPi + AMP + fa3coa in the cytosol. FACOAL150(ISO) (EC 6.2.1.2, 6.2.1.3), encoded by scaffold1_size448814_120.
- ATP + CoA + fa6 => PPi + AMP + fa6coa in the cytosol. FACOAL160(ISO) (EC 6.2.1.2, 6.2.1.3), encoded by scaffold1_size448814_120.
- ATP + CoA + fa12 => PPi + AMP + fa12coa in the cytosol. FACOAL170(anteiso) (EC 6.2.1.2, 6.2.1.3), encoded by scaffold1_size448814_120.
- ATP + CoA + fa11 => PPi + AMP + fa11coa in the cytosol. FACOAL170(ISO) (EC 6.2.1.2, 6.2.1.3), encoded by scaffold1_size448814_120.
- ATP + CoA + Myristic acid => PPi + H+ + AMP + Myristoyl-CoA in the cytosol. acyl-coenzyme A ligase (EC 6.2.1.2, 6.2.1.3), encoded by scaffold1_size448814_120.
- (S)-3-Hydroxyacyl-CoA <=> H2O + trans-2-Enoyl-CoA in the cytosol. (3S)-3-Hydroxyacyl-CoA hydro-lyase (EC 4.2.1.74), no gene assigned. KEGG R02685; MetaNetX MNXR107667.
- 3-Hydroxy-OPC8-CoA <=> H2O + trans-2-Enoyl-OPC8-CoA in the cytosol. rxn07679 (EC 4.2.1.74), no gene assigned. KEGG R07889; MetaNetX MNXR111472.
- 3-Hydroxy-OPC6-CoA <=> H2O + trans-2-Enoyl-OPC6-CoA in the cytosol. rxn07683 (EC 4.2.1.74), no gene assigned. KEGG R07893; MetaNetX MNXR111476.
- 3-Hydroxy-OPC4-CoA <=> H2O + trans-2-Enoyl-OPC4-CoA in the cytosol. rxn07687 (EC 4.2.1.74), no gene assigned. KEGG R07897; MetaNetX MNXR111480.
- NAD + 3-Hydroxy-5-methylhex-4-enoyl-CoA <=> H+ + NADH + 5-Methyl-3-oxo-4-hexenoyl-CoA in the cytosol. 3-hydroxy-5-methylhex-4-enoyl-CoA:NAD+ oxidoreductase (EC 1.1.1.35), encoded by scaffold2_size492260_288. KEGG R08094; MetaNetX MNXR111673.
- ATP [cytosol] + CoA [cytosol] + H+ [extracellular space] + Decanoate [extracellular space] => PPi [cytosol] + 2 H+ [cytosol] + AMP [cytosol] + Decanoyl-CoA [cytosol]. fatty-acid-CoA ligase (decanoate transport via vectoral Co-A coupling) (EC 6.2.1.2, 6.2.1.3), encoded by scaffold1_size448814_120.
- ATP [cytosol] + CoA [cytosol] + H+ [extracellular space] + ddca [extracellular space] => PPi [cytosol] + 2 H+ [cytosol] + AMP [cytosol] + Lauroyl-CoA [cytosol]. fatty-acid-CoA ligase (dodecanoate transport via vectoral Co-A coupling) (EC 6.2.1.2, 6.2.1.3), encoded by scaffold1_size448814_120.
- ATP [cytosol] + CoA [cytosol] + H+ [extracellular space] + Myristic acid [extracellular space] => PPi [cytosol] + 2 H+ [cytosol] + AMP [cytosol] + Myristoyl-CoA [cytosol]. fatty-acid-CoA ligase (tetradecanoate transport via vectoral Co-A coupling) (EC 6.2.1.2, 6.2.1.3), encoded by scaffold1_size448814_120.
- ATP [cytosol] + CoA [cytosol] + H+ [extracellular space] + tetradecenoate [extracellular space] => PPi [cytosol] + H+ [cytosol] + AMP [cytosol] + Tetradecenoyl-CoA [cytosol]. fatty-acid-CoA ligase (tetradecenoate transport via vectoral Co-A coupling) (EC 6.2.1.2, 6.2.1.3), encoded by scaffold1_size448814_120.
- ATP [cytosol] + CoA [cytosol] + H+ [extracellular space] + Palmitate [extracellular space] => PPi [cytosol] + 2 H+ [cytosol] + AMP [cytosol] + Palmitoyl-CoA [cytosol]. fatty-acid-CoA ligase (hexadecanoate transport via vectoral Co-A coupling) (EC 6.2.1.2, 6.2.1.3), encoded by scaffold1_size448814_120.
- ATP [cytosol] + CoA [cytosol] + H+ [extracellular space] + hexadecenoate [extracellular space] => PPi [cytosol] + H+ [cytosol] + AMP [cytosol] + Hexadecenoyl-CoA [cytosol]. fatty-acid-CoA ligase (hexadecenoate transport via vectoral Co-A coupling) (EC 6.2.1.2, 6.2.1.3), encoded by scaffold1_size448814_120.
- ATP [cytosol] + CoA [cytosol] + H+ [extracellular space] + ocdca [extracellular space] => PPi [cytosol] + 2 H+ [cytosol] + AMP [cytosol] + strcoa [cytosol]. fatty-acid-CoA ligase (octadecanoate transport via vectoral Co-A coupling) (EC 6.2.1.2, 6.2.1.3), encoded by scaffold1_size448814_120.
- 2 H+ + FAD + strcoa => FADH2 + (2E)-Octadecenoyl-CoA in the cytosol. acyl-CoA dehydrogenase (octadecanoyl-CoA) (EC 1.3.8.7), encoded by scaffold2_size492260_289 or scaffold6_size222276_116.
- ATP [cytosol] + CoA [cytosol] + H+ [extracellular space] + octadecenoate [extracellular space] => PPi [cytosol] + H+ [cytosol] + AMP [cytosol] + Octadecenoyl-CoA [cytosol]. fatty-acid-CoA ligase (octadecenoate transport via vectoral Co-A coupling) (EC 6.2.1.2, 6.2.1.3), encoded by scaffold1_size448814_120.
- ATP [cytosol] + CoA [cytosol] + H+ [extracellular space] + Hexanoate [extracellular space] => PPi [cytosol] + 2 H+ [cytosol] + AMP [cytosol] + Hexanoyl-CoA [cytosol]. fatty-acid-CoA ligase (hexanoate transport via vectoral Co-A coupling) (EC 6.2.1.2, 6.2.1.3), encoded by scaffold1_size448814_120.
- ATP [cytosol] + CoA [cytosol] + H+ [extracellular space] + octanoate [extracellular space] => PPi [cytosol] + 2 H+ [cytosol] + AMP [cytosol] + Octanoyl-CoA [cytosol]. fatty-acid-CoA ligase (octanoate transport via vectoral Co-A coupling) (EC 6.2.1.2, 6.2.1.3), encoded by scaffold1_size448814_120.
- NAD + (S)-3-Hydroxyoctadecanoyl-CoA => H+ + NADH + 3-Oxostearoyl-CoA in the cytosol. 3-hydroxyacyl-CoA dehydrogenase (3-oxooctadecanoyl-CoA) (EC 1.1.1.35), encoded by scaffold2_size492260_288.
- CoA + 3-Oxostearoyl-CoA => H+ + Acetyl-CoA + Palmitoyl-CoA in the cytosol. 3-ketoacyl-CoA thiolase (EC 2.3.1.16, 2.3.1.9), encoded by scaffold2_size492260_286.
- ATP + CoA + octanoate => PPi + H+ + AMP + Octanoyl-CoA in the cytosol. octanoyl-CoA ligase (EC 6.2.1.2, 6.2.1.3), encoded by scaffold1_size448814_120. MetaNetX MNXR99205.
- ATP + CoA + octadecynoate => PPi + AMP + Octadecynoyl-CoA in the cytosol. fatty-acid--CoA ligase (octadecynoate) (EC 6.2.1.2, 6.2.1.3), encoded by scaffold1_size448814_120.
- ATP + CoA + ocdca => PPi + H+ + AMP + strcoa in the cytosol. acyl-coenzyme A ligase (EC 6.2.1.2, 6.2.1.3), encoded by scaffold1_size448814_120. MetaNetX MNXR99164.
- ATP + CoA + ddca => PPi + H+ + AMP + Lauroyl-CoA in the cytosol. acyl-coenzyme A ligase (EC 6.2.1.2, 6.2.1.3), encoded by scaffold1_size448814_120. MetaNetX MNXR120051.
- ATP + CoA + Decanoate => PPi + H+ + AMP + Decanoyl-CoA in the cytosol. fatty-acid--CoA ligase (decanoate), peroxisomal (EC 6.2.1.2, 6.2.1.3), encoded by scaffold1_size448814_120. MetaNetX MNXR118203.
- ATP + CoA + Fatty acid (Iso-C16:1) <=> PPi + H+ + AMP + Iso-C16:1 CoA in the cytosol. fatty-acid--CoA ligase (Iso-C16:1) (EC 6.2.1.2, 6.2.1.3), encoded by scaffold1_size448814_120.
- ATP + CoA + Fatty acid (Anteiso-C17:1) <=> PPi + H+ + AMP + Anteiso-C17:1 CoA in the cytosol. fatty-acid--CoA ligase (anteiso-C17:1) (EC 6.2.1.2, 6.2.1.3), encoded by scaffold1_size448814_120.
- ATP + CoA + Fatty acid (Iso-C17:1) <=> PPi + H+ + AMP + Iso-C17:1 CoA in the cytosol. fatty-acid--CoA ligase (Iso-C17:1) (EC 6.2.1.2, 6.2.1.3), encoded by scaffold1_size448814_120.
- ATP + CoA + fa1 => PPi + AMP + Iso-C14:0 CoA in the cytosol. fatty-acid--CoA ligase (Iso-C14:0) (EC 6.2.1.2, 6.2.1.3), encoded by scaffold1_size448814_120.
- ATP + CoA + fa4 => PPi + AMP + Anteiso-C15:0 CoA in the cytosol. fatty-acid--CoA ligase (anteiso-C15:0) (EC 6.2.1.2, 6.2.1.3), encoded by scaffold1_size448814_120.
- ATP + CoA + fa3 => PPi + AMP + Iso-C15:0 CoA in the cytosol. fatty-acid--CoA ligase (Iso-C15:0) (EC 6.2.1.2, 6.2.1.3), encoded by scaffold1_size448814_120.
- ATP + CoA + fa6 => PPi + AMP + Iso-C16:0 CoA in the cytosol. fatty-acid--CoA ligase (Iso-C16:0) (EC 6.2.1.2, 6.2.1.3), encoded by scaffold1_size448814_120.
- ATP + CoA + fa11 => PPi + AMP + Iso-C17:0 CoA in the cytosol. fatty-acid--CoA ligase (Iso-C17:0) (EC 6.2.1.2, 6.2.1.3), encoded by scaffold1_size448814_120.
- ATP + CoA + Oleate => PPi + H+ + AMP + cis-octadec-9-enoyl-coa in the cytosol. acyl coa transferase (c18:1(c9)) (EC 6.2.1.2, 6.2.1.3), encoded by scaffold1_size448814_120. MetaNetX MNXR122919.
- NAD + (2R)-3-hydroxy-2-methylpropanoate <=> H+ + NADH + (2S)-2-methyl-3-oxopropanoate in the cytosol. 3-Hydroxy-2-methylpropanoate:NAD+ oxidoreductase (EC 1.1.1.35), encoded by scaffold2_size492260_288.

Genes: scaffold2_size492260_286, scaffold2_size492260_289, scaffold6_size222276_116, scaffold1_size448814_120, scaffold2_size492260_288, scaffold2_size492260_287, scaffold5_size311984_113

Subsystem: oleate beta-oxidation